Nucleotide salvage pathway in Bacillus pumilus ATCC 7061
Subsystem of AGORA 1.03 Bacillus pumilus ATCC 7061, a genome-scale metabolic model of Bacillus pumilus ATCC 7061. It holds 4 reactions and 4 genes.

1. Adenine Phosphoribosyltransferase, EC 2.4.2.7, 2.4.2.8
   Adenine + 5-Phospho-alpha-D-ribose 1-diphosphate → AMP + Diphosphate  (cytosol)
   Genes: g.2139.peg.2175

2. Guanine Phosphoribosyltransferase, EC 2.4.2.22, 2.4.2.7, 2.4.2.8
   Guanine + 5-Phospho-alpha-D-ribose 1-diphosphate → GMP + Diphosphate  (cytosol)
   Genes: g.2139.peg.3790

3. Hypoxanthine Phosphoribosyltransferase (Hypoxanthine), EC 2.4.2.8
   Hypoxanthine + 5-Phospho-alpha-D-ribose 1-diphosphate → IMP + Diphosphate  (cytosol)
   Genes: g.2139.peg.3790

4. uracil phosphoribosyltransferase, EC 2.4.2.9
   5-Phospho-alpha-D-ribose 1-diphosphate + uracil → Diphosphate + UMP  (cytosol)
   Genes: (g.2139.peg.3312 or g.2139.peg.1324) and g.2139.peg.3312